One subsystem of Path2Models BMID000000140688, a genome-scale metabolic model of Thermococcus barophilus (strain DSM 11836 / MP): 4 reactions and 3 genes.
The model assigns no subsystems; reactions are grouped by the KEGG pathway of their KEGG reaction, so a group may be only a fragment of its pathway. Arrows are two-way because the pipeline did not curate directions.

1. CTP:riboflavin 5'-phosphotransferase, EC 2.7.1.161
   H(+) + CDP + flavin mononucleotide <-> riboflavin + CTP(3-)  (intracellular)
   Genes: TERMP_RS02815
   KEGG R08574

2. ATP:riboflavin 5'-phosphotransferase, EC 2.7.1.26
   H(+) + flavin mononucleotide + ADP <-> riboflavin + ATP  (intracellular)
   Genes: TERMP_RS02815
   KEGG R00549

3. ATP:FMN adenylyltransferase, EC 2.7.7.2
   H(+) + ATP + flavin mononucleotide <-> diphosphate(3-) + FAD  (intracellular)
   Genes: TERMP_RS06400
   KEGG R00161

4. FMNH2:NADP+ oxidoreductase, EC 1.5.1.-, 1.5.1.29, 1.5.1.38, 1.5.1.39
   2 H(+) + flavin mononucleotide + NADPH <-> FMNH2 + NADP(+)  (intracellular)
   Genes: MetaCyc_GH3I_1189_MONOMER
   KEGG R05706

Subsystem: Riboflavin metabolism